B_wexlerae (DriesClose/Validation-PaRMMoSaHN): guanosine ribonucleotides de novo biosynthesis
Organism: an organism or community that the file does not name
19 reactions and 4 genes.

reaction | equation | compartment | EC | gene rule | PMID
rxn00107_c0: ATP:2'-deoxy-5-hydroxymethylcytidine-5'-diphosphate phosphotransferase | ATP + 2'-Deoxy-5-hydroxymethylcytidine-5'-diphosphate <=> ADP + 2'-Deoxy-5-hydroxymethylcytidine-5'-triphosphate | cytosol | 2.7.4.6 | KMAKEL_14685 | -
rxn00117_c0: ATP:UDP phosphotransferase | ATP + UDP <=> ADP + UTP | cytosol | 2.7.4.6 | KMAKEL_14685 | -
rxn00237_c0: ATP:GDP phosphotransferase | ATP + GDP <=> ADP + GTP | cytosol | 2.7.4.6 | KMAKEL_14685 | -
rxn00238_c0: ATP:nucleoside-diphosphate phosphotransferase | ATP + NDP <=> ADP + NTP | cytosol | 2.7.4.6 | KMAKEL_14685 | -
rxn00409_c0: ATP:CDP phosphotransferase | ATP + CDP <=> ADP + CTP | cytosol | 2.7.4.6 | KMAKEL_14685 | -
rxn00515_c0: ATP:IDP phosphotransferase | ATP + IDP <=> ADP + ITP | cytosol | 2.7.4.6 | KMAKEL_14685 | -
rxn00834_c0: IMP:NAD+ oxidoreductase | H2O + NAD + IMP <=> H+ + NADH + XMP | cytosol | 1.1.1.205, 1.2.1.14 | KMAKEL_02995 | -
rxn00916_c0: Xanthosine-5'-phosphate:ammonia ligase (AMP-forming) | NH3 + ATP + XMP => PPi + 3 H+ + AMP + GMP | cytosol | 6.3.5.2, 6.3.4.1 | KMAKEL_09060 | -
rxn00239_c0: ATP:GMP phosphotransferase | H+ + ATP + GMP <=> ADP + GDP | cytosol | 2.7.4.8 | KMAKEL_00245 | -
rxn00917_c0: Xanthosine-5'-phosphate:L-glutamine amido-ligase (AMP-forming) | H2O + ATP + L-Glutamine + XMP => PPi + 3 H+ + L-Glutamate + AMP + GMP | cytosol | 6.3.5.2, 6.3.4.1 | KMAKEL_09060 | -
rxn00839_c0: ATP:dADP phosphotransferase | ATP + dADP <=> ADP + dATP | cytosol | 2.7.4.6 | KMAKEL_14685 | -
rxn01509_c0: ATP:(d)GMP phosphotransferase | H+ + ATP + dGMP <=> ADP + dGDP | cytosol | 2.7.4.8 | KMAKEL_00245 | -
rxn01353_c0: ATP:dGDP phosphotransferase | ATP + dGDP <=> ADP + dGTP | cytosol | 2.7.4.6 | KMAKEL_14685 | -
rxn01512_c0: ATP:dTDP phosphotransferase | ATP + dTDP <=> ADP + TTP | cytosol | 2.7.4.6 | KMAKEL_14685 | -
rxn01673_c0: ATP:dCDP phosphotransferase | ATP + dCDP <=> ADP + dCTP | cytosol | 2.7.4.6 | KMAKEL_14685 | -
rxn01678_c0: ATP:dUDP phosphotransferase | ATP + dUDP <=> ADP + dUTP | cytosol | 2.7.4.6 | KMAKEL_14685 | -
rxn02517_c0: ATP:dIDP phosphotransferase | ATP + dIDP <=> ADP + dITP | cytosol | 2.7.4.6 | KMAKEL_14685 | -
rxn11768_c0: 6-thioinosine 5'-monophosphate:NAD+ oxidoreductase | H2O + NAD + 6-Thioinosine 5'-monophosphate <=> H+ + NADH + 6-Thioxanthine 5'-monophosphate | cytosol | 1.1.1.205, 1.2.1.14 | KMAKEL_02995 | -
rxn11772_c0: 6-thioxanthine 5'-monophosphate:L-glutamine amido-ligase (AMP-forming) | H2O + ATP + L-Glutamine + 6-Thioxanthine 5'-monophosphate => PPi + 3 H+ + L-Glutamate + AMP + 6-Thioguanosine monophosphate | cytosol | 6.3.5.2, 6.3.4.1 | KMAKEL_09060 | -

Genes: KMAKEL_14685, KMAKEL_00245, KMAKEL_02995, KMAKEL_09060